SRR9206439.asm1 (Gibbons-Lab/2021_microbiome_course_data): Murein Biosynthesis
Organism: an organism or community that the file does not name
11 reactions and 8 genes.
The model file names no subsystems; reactions are grouped by the subsystem or pathway that their identifiers have in BiGG, VMH, KEGG or MetaCyc, so a group may be only a fragment of its pathway.

1. Murein D,D-carboxypeptidase (murein5p3p) (periplasm) (MDDCP5pp), EC 3.4.16.4
   H2O + Two linked disacharide pentapeptide and tripeptide murein units (uncrosslinked, middle of chain) -> D-Alanine + Two linked disacharide tetrapeptide and tripeptide murein units (uncrosslinked, middle of chain)  (periplasm)
   Genes: k141_59_73

2. Murein polymerizing transglycosylase (MPTG)
   2 Undecaprenyl-diphospho-N-acetylmuramoyl-(N-acetylglucosamine)-L-ala-D-glu-meso-2,6-diaminopimeloyl-D-ala-D-ala [cytosol] -> 2 H+ [cytosol] + Two linked disacharide pentapeptide murein units (uncrosslinked, middle of chain) [periplasm] + 2 Undecaprenyl diphosphate [cytosol]
   Genes: k141_14_31 or k141_43_65 or k141_82_103 or (k141_106_78 and k141_14_31) or (k141_14_31 and k141_43_65) or (k141_14_31 and k141_82_103)

3. Murein crosslinking transpeptidase 1A:(A2pm->D-ala) (periplasm) (MCTP1App)
   Two linked disacharide pentapeptide murein units (uncrosslinked, middle of chain) -> D-Alanine + Two disacharide linked murein units, pentapeptide crosslinked tetrapeptide (A2pm->D-ala) (middle of chain)  (periplasm)
   Genes: k141_14_26 or k141_43_65 or k141_73_9 or (k141_43_65 and k141_73_9)

4. Murein D,D-carboxypeptidase (murein5px4p) (periplasm) (MDDCP1pp), EC 3.4.16.4
   H2O + Two disacharide linked murein units, pentapeptide crosslinked tetrapeptide (A2pm->D-ala) (middle of chain) -> D-Alanine + Two disacharide linked murein units, tetrapeptide corsslinked tetrapeptide (A2pm->D-ala) (middle of chain)  (periplasm)
   Genes: k141_59_73

5. Murein crosslinking transpeptidase 1B:(A2pm->A2pm) (periplasm) (MCTP1Bpp)
   Two linked disacharide pentapeptide murein units (uncrosslinked, middle of chain) -> D-Alanyl-D-alanine + Two disacharide linked murein units, pentapeptide corsslinked tripeptide (A2pm->A2pm) (middle of chain)  (periplasm)
   Genes: k141_43_65 or k141_73_9

6. Murein L,D-carboxypeptidase (murein5px3p) (periplasm) (MLDCP3App), EC 3.4.17.13
   H2O + Two disacharide linked murein units, pentapeptide corsslinked tripeptide (A2pm->A2pm) (middle of chain) -> D-Alanyl-D-alanine + Two disacharide linked murein units, tripeptide crosslinked tripeptide (A2pm->A2pm) (middle of chain)  (periplasm)

7. Murein D,D-carboxypeptidase (murein5p5p) (periplasm) (MDDCP3pp), EC 3.4.16.4
   H2O + Two linked disacharide pentapeptide murein units (uncrosslinked, middle of chain) -> D-Alanine + Two linked disacharide pentapeptide and tetrapeptide murein units (uncrosslinked, middle of chain)  (periplasm)
   Genes: k141_59_73

8. Murein D,D-carboxypeptidase (murein5p4p) (periplasm) (MDDCP4pp), EC 3.4.16.4
   H2O + Two linked disacharide pentapeptide and tetrapeptide murein units (uncrosslinked, middle of chain) -> D-Alanine + Two linked disacharide tetrapeptide murein units (uncrosslinked, middle of chain)  (periplasm)
   Genes: k141_59_73

9. Murein polymerizing transglycosylase 2 (three linked units) (MPTG2)
   Two linked disacharide pentapeptide murein units (uncrosslinked, middle of chain) [periplasm] + Undecaprenyl-diphospho-N-acetylmuramoyl-(N-acetylglucosamine)-L-ala-D-glu-meso-2,6-diaminopimeloyl-D-ala-D-ala [cytosol] -> H+ [cytosol] + Three linked disacharide pentapeptide murein units (uncrosslinked, middle of chain) [periplasm] + Undecaprenyl diphosphate [cytosol]
   Genes: k141_14_31 or k141_27_15 or k141_43_65 or k141_82_103 or (k141_106_78 and k141_14_31) or (k141_14_31 and k141_43_65) or (k141_14_31 and k141_82_103)

10. Murein crosslinking transpeptidase 1A:(A2pm->D-ala) (periplasm) (MCTP2App)
   Three linked disacharide pentapeptide murein units (uncrosslinked, middle of chain) -> 2 D-Alanine + Three disacharide linked murein units (pentapeptide crosslinked tetrapeptide (A2pm->D-ala) tetrapeptide corsslinked tetrapeptide (A2pm->D-ala)) (middle of chain)  (periplasm)
   Genes: k141_14_26 or k141_43_65 or k141_73_9 or (k141_43_65 and k141_73_9)

11. Murein D,D-carboxypeptidase (murein5px4px4p) (periplasm) (MDDCP2pp), EC 3.4.16.4
   H2O + Three disacharide linked murein units (pentapeptide crosslinked tetrapeptide (A2pm->D-ala) tetrapeptide corsslinked tetrapeptide (A2pm->D-ala)) (middle of chain) -> D-Alanine + Three disacharide linked murein units (tetrapeptide crosslinked tetrapeptide (A2pm->D-ala) & tetrapeptide corsslinked tetrapeptide (A2pm->D-ala)) (middle of chain)  (periplasm)
   Genes: k141_59_73